One subsystem of blankName (bioengtaltech/eciYali5-GEM), a genome-scale metabolic model of Yarrowia lipolytica CLIB122: 246 reactions.

- allantoate [extracellular] => allantoate [cytoplasm]. allantoate uniport, no gene assigned.
- allantoin [extracellular] => allantoin [cytoplasm]. allantoin uniport, no gene assigned.
- ammonium [extracellular] => ammonium [cytoplasm]. ammonia transport, no gene assigned.
- ammonium [cytoplasm] => ammonium [extracellular]. ammonia transport (reversible), no gene assigned.
- D-glucose [extracellular] => D-glucose [cytoplasm]. glucose transport, no gene assigned.
- glutathione [extracellular] => glutathione [cytoplasm]. glutathione transport, no gene assigned.
- isoamyl acetate [cytoplasm] => isoamyl acetate [extracellular]. isoamyl acetate transport, no gene assigned.
- sulphate [extracellular] => sulphate [cytoplasm]. sulfate uniport, no gene assigned.
- sulphite [cytoplasm] => sulphite [extracellular]. sulfite transport, no gene assigned.
- H2O [extracellular] => H2O [cytoplasm]. water diffusion, no gene assigned.
- H2O [cytoplasm] => H2O [extracellular]. water diffusion (reversible), no gene assigned.
- CO2 [cytoplasm] => CO2 [extracellular]. CO2 transport, no gene assigned.
- CO2 [extracellular] => CO2 [cytoplasm]. CO2 transport (reversible), no gene assigned.
- 2'-deoxyadenosine [extracellular] => 2'-deoxyadenosine [cytoplasm]. deoxyadenosine transport, no gene assigned.
- deoxycytidine [extracellular] => deoxycytidine [cytoplasm]. deoxycytidine transport, no gene assigned.
- 2'-deoxyguanosine [extracellular] => 2'-deoxyguanosine [cytoplasm]. deoxyguanosine transport, no gene assigned.
- 2'-deoxyinosine [extracellular] => 2'-deoxyinosine [cytoplasm]. deoxyinosine transport, no gene assigned.
- 2'-deoxyuridine [extracellular] => 2'-deoxyuridine [cytoplasm]. deoxyuridine transport, no gene assigned.
- guanosine [extracellular] => guanosine [cytoplasm]. guanosine transport, no gene assigned.
- inosine [extracellular] => inosine [cytoplasm]. inosine transport, no gene assigned.
- NMN [extracellular] => NMN [cytoplasm]. NMN transport, no gene assigned.
- oxygen [extracellular] => oxygen [cytoplasm]. O2 transport, no gene assigned.
- oxygen [cytoplasm] => oxygen [extracellular]. O2 transport (reversible), no gene assigned.
- glutathione disulfide [extracellular] => glutathione disulfide [cytoplasm]. oxidized glutathione uniport, no gene assigned.
- riboflavin [extracellular] => riboflavin [cytoplasm]. riboflavin transport, no gene assigned.
- D-ribose [extracellular] => D-ribose [cytoplasm]. ribose transporter, no gene assigned.
- thymidine [extracellular] => thymidine [cytoplasm]. thymidine transport, no gene assigned.
- xanthosine [extracellular] => xanthosine [cytoplasm]. xanthosine transport, no gene assigned.
- (R)-mevalonate [extracellular] => (R)-mevalonate [cytoplasm]. (R)-mevalonate transport, no gene assigned.
- (R)-mevalonate [cytoplasm] => (R)-mevalonate [extracellular]. (R)-mevalonate transport (reversible), no gene assigned.
- (R,R)-2,3-butanediol [cytoplasm] => (R,R)-2,3-butanediol [extracellular]. (R,R)-butanediol transport, no gene assigned.
- (R,R)-2,3-butanediol [extracellular] => (R,R)-2,3-butanediol [cytoplasm]. (R,R)-butanediol transport (reversible), no gene assigned.
- gamma-aminobutyrate [extracellular] + H+_p+1 [extracellular] => H+_p+1 [cytoplasm] + gamma-aminobutyrate [cytoplasm]. 4-aminobutyrate transport, no gene assigned.
- H+_p+1 [cytoplasm] + 8-amino-7-oxononanoate [cytoplasm] => 8-amino-7-oxononanoate [extracellular] + H+_p+1 [extracellular]. 8-Amino-7-oxononanoate transport (reversible), no gene assigned.
- 8-amino-7-oxononanoate [extracellular] + H+_p+1 [extracellular] => H+_p+1 [cytoplasm] + 8-amino-7-oxononanoate [cytoplasm]. 8-Amino-7-oxononanoate transport, no gene assigned.
- (R)-lactate [cytoplasm] + H+_p+1 [cytoplasm] => (R)-lactate [extracellular] + H+_p+1 [extracellular]. D-lactate transport (reversible), no gene assigned.
- (R)-lactate [extracellular] + H+_p+1 [extracellular] => (R)-lactate [cytoplasm] + H+_p+1 [cytoplasm]. D-lactate transport, no gene assigned.
- H+_p+1 [cytoplasm] + L-glycine [cytoplasm] => L-glycine [extracellular] + H+_p+1 [extracellular]. glycine transport (reversible), no gene assigned.
- L-glycine [extracellular] + H+_p+1 [extracellular] => H+_p+1 [cytoplasm] + L-glycine [cytoplasm]. glycine transport, no gene assigned.
- H+_p+1 [cytoplasm] + guanine [cytoplasm] => guanine [extracellular] + H+_p+1 [extracellular]. guanine transport (reversible), no gene assigned.
- guanine [extracellular] + H+_p+1 [extracellular] => H+_p+1 [cytoplasm] + guanine [cytoplasm]. guanine transport, no gene assigned.
- H+_p+1 [cytoplasm] + L-alanine [cytoplasm] => L-alanine [extracellular] + H+_p+1 [extracellular]. L-alanine transport (reversible), no gene assigned.
- L-alanine [extracellular] + H+_p+1 [extracellular] => H+_p+1 [cytoplasm] + L-alanine [cytoplasm]. L-alanine transport, no gene assigned.
- H+_p+1 [cytoplasm] + L-arginine [cytoplasm] => L-arginine [extracellular] + H+_p+1 [extracellular]. L-arganine transport (reversible), no gene assigned.
- L-arginine [extracellular] + H+_p+1 [extracellular] => H+_p+1 [cytoplasm] + L-arginine [cytoplasm]. L-arganine transport, no gene assigned.
- H+_p+1 [cytoplasm] + L-asparagine [cytoplasm] => L-asparagine [extracellular] + H+_p+1 [extracellular]. L-asparagine transport (reversible), no gene assigned.
- L-asparagine [extracellular] + H+_p+1 [extracellular] => H+_p+1 [cytoplasm] + L-asparagine [cytoplasm]. L-asparagine transport, no gene assigned.
- H+_p+1 [cytoplasm] + L-aspartate [cytoplasm] => L-aspartate [extracellular] + H+_p+1 [extracellular]. L-aspartate transport (reversible), no gene assigned.
- L-aspartate [extracellular] + H+_p+1 [extracellular] => H+_p+1 [cytoplasm] + L-aspartate [cytoplasm]. L-aspartate transport, no gene assigned.
- H+_p+1 [cytoplasm] + L-cysteine [cytoplasm] => L-cysteine [extracellular] + H+_p+1 [extracellular]. L-cystine transport (reversible), no gene assigned.
- L-cysteine [extracellular] + H+_p+1 [extracellular] => H+_p+1 [cytoplasm] + L-cysteine [cytoplasm]. L-cystine transport, no gene assigned.
- H+_p+1 [cytoplasm] + L-glutamate [cytoplasm] => L-glutamate [extracellular] + H+_p+1 [extracellular]. L-glutamate transport (reversible), no gene assigned.
- L-glutamate [extracellular] + H+_p+1 [extracellular] => H+_p+1 [cytoplasm] + L-glutamate [cytoplasm]. L-glutamate transport, no gene assigned.
- H+_p+1 [cytoplasm] + L-glutamine [cytoplasm] => L-glutamine [extracellular] + H+_p+1 [extracellular]. L-glutamine transport (reversible), no gene assigned.
- L-glutamine [extracellular] + H+_p+1 [extracellular] => H+_p+1 [cytoplasm] + L-glutamine [cytoplasm]. L-glutamine transport, no gene assigned.
- H+_p+1 [cytoplasm] + L-histidine [cytoplasm] => L-histidine [extracellular] + H+_p+1 [extracellular]. L-histidine transport (reversible), no gene assigned.
- L-histidine [extracellular] + H+_p+1 [extracellular] => H+_p+1 [cytoplasm] + L-histidine [cytoplasm]. L-histidine transport, no gene assigned.
- H+_p+1 [cytoplasm] + L-isoleucine [cytoplasm] => L-isoleucine [extracellular] + H+_p+1 [extracellular]. L-isoleucine transport (reversible), no gene assigned.
- L-isoleucine [extracellular] + H+_p+1 [extracellular] => H+_p+1 [cytoplasm] + L-isoleucine [cytoplasm]. L-isoleucine transport, no gene assigned.
- H+_p+1 [cytoplasm] + L-leucine [cytoplasm] => L-leucine [extracellular] + H+_p+1 [extracellular]. L-leucine transport (reversible), no gene assigned.
- L-leucine [extracellular] + H+_p+1 [extracellular] => H+_p+1 [cytoplasm] + L-leucine [cytoplasm]. L-leucine transport, no gene assigned.
- H+_p+1 [cytoplasm] + L-lysine [cytoplasm] => L-lysine [extracellular] + H+_p+1 [extracellular]. L-lysine transport (reversible), no gene assigned.
- L-lysine [extracellular] + H+_p+1 [extracellular] => H+_p+1 [cytoplasm] + L-lysine [cytoplasm]. L-lysine transport, no gene assigned.
- H+_p+1 [cytoplasm] + L-methionine [cytoplasm] => L-methionine [extracellular] + H+_p+1 [extracellular]. L-methionine transport (reversible), no gene assigned.
- L-methionine [extracellular] + H+_p+1 [extracellular] => H+_p+1 [cytoplasm] + L-methionine [cytoplasm]. L-methionine transport, no gene assigned.
- H+_p+1 [cytoplasm] + L-phenylalanine [cytoplasm] => L-phenylalanine [extracellular] + H+_p+1 [extracellular]. L-phenylalanine transport (reversible), no gene assigned.
- L-phenylalanine [extracellular] + H+_p+1 [extracellular] => H+_p+1 [cytoplasm] + L-phenylalanine [cytoplasm]. L-phenylalanine transport, no gene assigned.
- H+_p+1 [cytoplasm] + L-proline [cytoplasm] => L-proline [extracellular] + H+_p+1 [extracellular]. L-proline transport (reversible), no gene assigned.
- L-proline [extracellular] + H+_p+1 [extracellular] => H+_p+1 [cytoplasm] + L-proline [cytoplasm]. L-proline transport, no gene assigned.
- H+_p+1 [cytoplasm] + L-serine [cytoplasm] => L-serine [extracellular] + H+_p+1 [extracellular]. L-serine transport (reversible), no gene assigned.
- L-serine [extracellular] + H+_p+1 [extracellular] => H+_p+1 [cytoplasm] + L-serine [cytoplasm]. L-serine transport, no gene assigned.
- H+_p+1 [cytoplasm] + L-threonine [cytoplasm] => L-threonine [extracellular] + H+_p+1 [extracellular]. L-threonine transport (reversible), no gene assigned.
- L-threonine [extracellular] + H+_p+1 [extracellular] => H+_p+1 [cytoplasm] + L-threonine [cytoplasm]. L-threonine transport, no gene assigned.
- H+_p+1 [cytoplasm] + L-tryptophan [cytoplasm] => L-tryptophan [extracellular] + H+_p+1 [extracellular]. L-tryptophan transport (reversible), no gene assigned.
- L-tryptophan [extracellular] + H+_p+1 [extracellular] => H+_p+1 [cytoplasm] + L-tryptophan [cytoplasm]. L-tryptophan transport, no gene assigned.
- H+_p+1 [cytoplasm] + L-tyrosine [cytoplasm] => L-tyrosine [extracellular] + H+_p+1 [extracellular]. L-tyrosine transport (reversible), no gene assigned.
- L-tyrosine [extracellular] + H+_p+1 [extracellular] => H+_p+1 [cytoplasm] + L-tyrosine [cytoplasm]. L-tyrosine transport, no gene assigned.
- H+_p+1 [cytoplasm] + L-valine [cytoplasm] => L-valine [extracellular] + H+_p+1 [extracellular]. L-valine transport (reversible), no gene assigned.
- L-valine [extracellular] + H+_p+1 [extracellular] => H+_p+1 [cytoplasm] + L-valine [cytoplasm]. L-valine transport, no gene assigned.
- H+_p+1 [cytoplasm] + ornithine [cytoplasm] => ornithine [extracellular] + H+_p+1 [extracellular]. orntithine transport (reversible), no gene assigned.
- ornithine [extracellular] + H+_p+1 [extracellular] => H+_p+1 [cytoplasm] + ornithine [cytoplasm]. orntithine transport, no gene assigned.
- H+_p+1 [cytoplasm] + (R)-pantothenate [cytoplasm] => (R)-pantothenate [extracellular] + H+_p+1 [extracellular]. pantothenate transport (reversible), no gene assigned.
- (R)-pantothenate [extracellular] + H+_p+1 [extracellular] => H+_p+1 [cytoplasm] + (R)-pantothenate [cytoplasm]. pantothenate transport, no gene assigned.
- H+_p+1 [cytoplasm] + phosphate [cytoplasm] => phosphate [extracellular] + H+_p+1 [extracellular]. phosphate transport (reversible), no gene assigned.
- 5-aminolevulinate [extracellular] + H+_p+1 [extracellular] => H+_p+1 [cytoplasm] + 5-aminolevulinate [cytoplasm]. 5-aminolevulinate transport, no gene assigned.
- H+_p+1 [cytoplasm] + potassium_K.H [cytoplasm] => potassium_K.H [extracellular] + H+_p+1 [extracellular]. potassium transport (reversible), no gene assigned.
- potassium_K.H [extracellular] + H+_p+1 [extracellular] => H+_p+1 [cytoplasm] + potassium_K.H [cytoplasm]. potassium transport, no gene assigned.
- H+_p+1 [cytoplasm] + putrescine [extracellular] => H+_p+1 [extracellular] + putrescine [cytoplasm]. putrescine transport, no gene assigned.
- adenine [extracellular] + H+_p+1 [extracellular] => H+_p+1 [cytoplasm] + adenine [cytoplasm]. adenine transport, no gene assigned.
- pyruvate [cytoplasm] + H+_p+1 [cytoplasm] => pyruvate [extracellular] + H+_p+1 [extracellular]. pyruvate transport (reversible), no gene assigned.
- pyruvate [extracellular] + H+_p+1 [extracellular] => pyruvate [cytoplasm] + H+_p+1 [cytoplasm]. pyruvate transport, no gene assigned.
- H+_p+1 [cytoplasm] + sodium_Na.H [extracellular] => sodium_Na.H [cytoplasm] + H+_p+1 [extracellular]. sodium proton antiporter (reversible), no gene assigned.
- sodium_Na.H [cytoplasm] + H+_p+1 [extracellular] => H+_p+1 [cytoplasm] + sodium_Na.H [extracellular]. sodium proton antiporter, no gene assigned.
- H+_p+1 [cytoplasm] + spermidine [extracellular] => H+_p+1 [extracellular] + spermidine [cytoplasm]. spermidine transport, no gene assigned.
- adenosine [extracellular] + H+_p+1 [extracellular] => H+_p+1 [cytoplasm] + adenosine [cytoplasm]. adenosine transport, no gene assigned.
- H+_p+1 [cytoplasm] + spermine [extracellular] => H+_p+1 [extracellular] + spermine [cytoplasm]. spermine transport, no gene assigned.
- biotin [extracellular] + H+_p+1 [extracellular] => H+_p+1 [cytoplasm] + biotin [cytoplasm]. biotin uptake, no gene assigned.
- 2 H+_p+1 [cytoplasm] + urea [cytoplasm] => urea [extracellular] + 2 H+_p+1 [extracellular]. urea transport (reversible), no gene assigned.
- urea [extracellular] + 2 H+_p+1 [extracellular] => 2 H+_p+1 [cytoplasm] + urea [cytoplasm]. urea transport, no gene assigned.
- H+_p+1 [cytoplasm] => H+_p+1 [extracellular]. H+ diffusion (reversible), no gene assigned.
- choline [extracellular] + H+_p+1 [extracellular] => H+_p+1 [cytoplasm] + choline [cytoplasm]. choline transport, no gene assigned.
- H+_p+1 [cytoplasm] + trehalose [cytoplasm] => trehalose [extracellular] + H+_p+1 [extracellular]. trehalose transporter, no gene assigned.
- trehalose [extracellular] + H+_p+1 [extracellular] => H+_p+1 [cytoplasm] + trehalose [cytoplasm]. trehalose transporter (reversible), no gene assigned.
- cytidine [extracellular] + H+_p+1 [extracellular] => H+_p+1 [cytoplasm] + cytidine [cytoplasm]. cytidine transport, no gene assigned.
- cytosine [extracellular] + H+_p+1 [extracellular] => H+_p+1 [cytoplasm] + cytosine [cytoplasm]. cytosine transport, no gene assigned.
- H+_p+1 [extracellular] + D-fructose [extracellular] => H+_p+1 [cytoplasm] + D-fructose [cytoplasm]. D-fructose transport, no gene assigned.
- D-galactose [extracellular] + H+_p+1 [extracellular] => H+_p+1 [cytoplasm] + D-galactose [cytoplasm]. D-galactose transport, no gene assigned.
- D-mannose [extracellular] + H+_p+1 [extracellular] => H+_p+1 [cytoplasm] + D-mannose [cytoplasm]. D-mannose transport, no gene assigned.
- glycerol [extracellular] + H+_p+1 [extracellular] => H+_p+1 [cytoplasm] + glycerol [cytoplasm]. glycerol transport, no gene assigned.
- glycerol [cytoplasm] => glycerol [extracellular]. glycerol transport via channel, no gene assigned.
- myo-inositol [extracellular] + H+_p+1 [extracellular] => H+_p+1 [cytoplasm] + myo-inositol [cytoplasm]. inositol transport, no gene assigned.
- (S)-lactate [extracellular] + H+_p+1 [extracellular] => (S)-lactate [cytoplasm] + H+_p+1 [cytoplasm]. L-lactate transport, no gene assigned.
- phosphate [extracellular] + H+_p+1 [extracellular] => H+_p+1 [cytoplasm] + phosphate [cytoplasm]. phosphate transport, no gene assigned.
- H+_p+1 [extracellular] + putrescine [cytoplasm] => H+_p+1 [cytoplasm] + putrescine [extracellular]. putrescine transport (reversible), no gene assigned.
- S-adenosyl-L-methionine [extracellular] + H+_p+1 [extracellular] => H+_p+1 [cytoplasm] + S-adenosyl-L-methionine [cytoplasm]. S-adenosyl-L-methionine transport, no gene assigned.
- S-methyl-L-methionine [extracellular] + H+_p+1 [extracellular] => H+_p+1 [cytoplasm] + S-methyl-L-methionine [cytoplasm]. S-methylmethionine permease, no gene assigned.
- H+_p+1 [extracellular] + spermidine [cytoplasm] => H+_p+1 [cytoplasm] + spermidine [extracellular]. spermidine transport (reversible), no gene assigned.
- H+_p+1 [extracellular] + spermine [cytoplasm] => H+_p+1 [cytoplasm] + spermine [extracellular]. spermine transport (reversible), no gene assigned.
- H+_p+1 [extracellular] + thiamine [extracellular] => H+_p+1 [cytoplasm] + thiamine [cytoplasm]. thiamine transport, no gene assigned.
- uracil [extracellular] + H+_p+1 [extracellular] => H+_p+1 [cytoplasm] + uracil [cytoplasm]. uracil transport, no gene assigned.
- uridine [extracellular] + H+_p+1 [extracellular] => H+_p+1 [cytoplasm] + uridine [cytoplasm]. uridine transport, no gene assigned.
- H+_p+1 [extracellular] => H+_p+1 [cytoplasm]. H+ diffusion, no gene assigned.
- 5-formyltetrahydrofolic acid [extracellular] => 5-formyltetrahydrofolic acid [cytoplasm]. 5-formyltetrahydrofolic acid transport, no gene assigned.
- 5-formyltetrahydrofolic acid [cytoplasm] => 5-formyltetrahydrofolic acid [extracellular]. 5-formyltetrahydrofolic acid transport (reversible), no gene assigned.
- acetate [cytoplasm] => acetate [extracellular]. acetate transport, no gene assigned.
- acetate [extracellular] => acetate [cytoplasm]. acetate transport (reversible), no gene assigned.
- episterol [extracellular] => episterol [cytoplasm]. episterol transport, no gene assigned.
- episterol [cytoplasm] => episterol [extracellular]. episterol transport (reversible), no gene assigned.
- ergosterol [extracellular] => ergosterol [cytoplasm]. ergosterol transport, no gene assigned.
- ergosterol [cytoplasm] => ergosterol [extracellular]. ergosterol transport (reversible), no gene assigned.
- ethanolamine [extracellular] => ethanolamine [cytoplasm]. ethanolamine transport, no gene assigned.
- ethanolamine [cytoplasm] => ethanolamine [extracellular]. ethanolamine transport (reversible), no gene assigned.
- fecosterol [extracellular] => fecosterol [cytoplasm]. fecosterol transport, no gene assigned.
- fecosterol [cytoplasm] => fecosterol [extracellular]. fecosterol transport (reversible), no gene assigned.
- folate [extracellular] => folate [cytoplasm]. folic acid transport, no gene assigned.
- folate [cytoplasm] => folate [extracellular]. folic acid transport (reversible), no gene assigned.
- 1-(sn-glycero-3-phospho)-1D-myo-inositol [extracellular] => 1-(sn-glycero-3-phospho)-1D-myo-inositol [cytoplasm]. glycero-3-phospho-1-inositol transport, no gene assigned.
- 1-(sn-glycero-3-phospho)-1D-myo-inositol [cytoplasm] => 1-(sn-glycero-3-phospho)-1D-myo-inositol [extracellular]. glycero-3-phospho-1-inositol transport (reversible), no gene assigned.
- sn-glycero-3-phosphocholine [extracellular] => sn-glycero-3-phosphocholine [cytoplasm]. glycero-3-phosphocholine transport, no gene assigned.
- sn-glycero-3-phosphocholine [cytoplasm] => sn-glycero-3-phosphocholine [extracellular]. glycero-3-phosphocholine transport (reversible), no gene assigned.
- (R)-carnitine [extracellular] => (R)-carnitine [cytoplasm]. L-carnitine transport, no gene assigned.
- (R)-carnitine [cytoplasm] => (R)-carnitine [extracellular]. L-carnitine transport (reversible), no gene assigned.
- lanosterol [extracellular] => lanosterol [cytoplasm]. lanosterol transport, no gene assigned.
- lanosterol [cytoplasm] => lanosterol [extracellular]. lanosterol transport (reversible), no gene assigned.
- nicotinate [extracellular] => nicotinate [cytoplasm]. nicotinate transport, no gene assigned.
- nicotinate [cytoplasm] => nicotinate [extracellular]. nicotinate transport (reversible), no gene assigned.
- taurine [cytoplasm] => taurine [extracellular]. taurine transport, no gene assigned.
- taurine [extracellular] => taurine [cytoplasm]. taurine transport (reversible), no gene assigned.
- 2-isopropylmalate [cytoplasm] => 2-isopropylmalate [extracellular]. 2-isopropylmalate transport, no gene assigned.
- 2-isopropylmalate [extracellular] => 2-isopropylmalate [cytoplasm]. 2-isopropylmalate transport (reversible), no gene assigned.
- 2-oxoglutarate [extracellular] => 2-oxoglutarate [cytoplasm]. 2-oxoglutarate transport, no gene assigned.
- 2-oxoglutarate [cytoplasm] => 2-oxoglutarate [extracellular]. 2-oxoglutarate transport (reversible), no gene assigned.
- 2-oxoglutarate [extracellular] + (S)-malate [cytoplasm] => (S)-malate [extracellular] + 2-oxoglutarate [cytoplasm]. alpha-ketoglutarate/malate transporter (reversible), no gene assigned.
- (S)-malate [extracellular] + 2-oxoglutarate [cytoplasm] => 2-oxoglutarate [extracellular] + (S)-malate [cytoplasm]. alpha-ketoglutarate/malate transporter, no gene assigned.
- (S)-malate [cytoplasm] => (S)-malate [extracellular]. L-malate transport (reversible), no gene assigned.
- (S)-malate [extracellular] => (S)-malate [cytoplasm]. L-malate transport, no gene assigned.
- 4-aminobenzoate [cytoplasm] => 4-aminobenzoate [extracellular]. 4-aminobenzoate transport, no gene assigned.
- 4-aminobenzoate [extracellular] => 4-aminobenzoate [cytoplasm]. 4-aminobenzoate transport (reversible), no gene assigned.
- 7,8-diaminononanoate [extracellular] => 7,8-diaminononanoate [cytoplasm]. 7,8-diaminononanoate transport, no gene assigned.
- 7,8-diaminononanoate [cytoplasm] => 7,8-diaminononanoate [extracellular]. 7,8-diaminononanoate transport (reversible), no gene assigned.
- acetaldehyde [extracellular] => acetaldehyde [cytoplasm]. acetaldehyde transport, no gene assigned.
- acetaldehyde [cytoplasm] => acetaldehyde [extracellular]. acetaldehyde transport (reversible), no gene assigned.
- citrate [extracellular] => citrate [cytoplasm]. citrate transport, no gene assigned.
- citrate [cytoplasm] => citrate [extracellular]. citrate transport (reversible), no gene assigned.
- D-arabinose [extracellular] => D-arabinose [cytoplasm]. D-arabinose transport, no gene assigned.
- D-arabinose [cytoplasm] => D-arabinose [extracellular]. D-arabinose transport (reversible), no gene assigned.
- alpha-D-glucosamine 6-phosphate [extracellular] => alpha-D-glucosamine 6-phosphate [cytoplasm]. D-glucosamine 6-phosphate uniport, no gene assigned.
- alpha-D-glucosamine 6-phosphate [cytoplasm] => alpha-D-glucosamine 6-phosphate [extracellular]. D-glucosamine 6-phosphate uniport (reversible), no gene assigned.
- D-glucitol [extracellular] => D-glucitol [cytoplasm]. D-sorbitol transport, no gene assigned.
- D-glucitol [cytoplasm] => D-glucitol [extracellular]. D-sorbitol transport (reversible), no gene assigned.
- D-xylose [extracellular] => D-xylose [cytoplasm]. D-xylose transport, no gene assigned.
- D-xylose [cytoplasm] => D-xylose [extracellular]. D-xylose transport (reversible), no gene assigned.
- dTTP [extracellular] => dTTP [cytoplasm]. dTTP uniport, no gene assigned.
- dTTP [cytoplasm] => dTTP [extracellular]. dTTP uniport (reversible), no gene assigned.
- ethanol [cytoplasm] => ethanol [extracellular]. ethanol transport, no gene assigned.
- ethanol [extracellular] => ethanol [cytoplasm]. ethanol transport (reversible), no gene assigned.
- myristate [extracellular] => myristate [cytoplasm]. myristate (n-C14:0) transport, no gene assigned.
- myristate [cytoplasm] => myristate [extracellular]. myristate (n-C14:0) transport (reversible), no gene assigned.
- formate [extracellular] => formate [cytoplasm]. formate transport, no gene assigned.
- formate [cytoplasm] => formate [extracellular]. formate transport (reversible), no gene assigned.
- fumarate [extracellular] => fumarate [cytoplasm]. formate transport, no gene assigned.
- fumarate [cytoplasm] => fumarate [extracellular]. formate transport (reversible), no gene assigned.
- glycolaldehyde [extracellular] => glycolaldehyde [cytoplasm]. glycoaldehyde transport, no gene assigned.
- glycolaldehyde [cytoplasm] => glycolaldehyde [extracellular]. glycoaldehyde transport (reversible), no gene assigned.
- glyoxylate [cytoplasm] => glyoxylate [extracellular]. glyoxylate transport, no gene assigned.
- glyoxylate [extracellular] => glyoxylate [cytoplasm]. glyoxylate transport (reversible), no gene assigned.
- palmitate [extracellular] => palmitate [cytoplasm]. hexadecanoate (n-C16:0) transport, no gene assigned.
- palmitate [cytoplasm] => palmitate [extracellular]. hexadecanoate (n-C16:0) transport (reversible), no gene assigned.
- palmitoleate [extracellular] => palmitoleate [cytoplasm]. hexadecenoate (n-C16:1) transport, no gene assigned.
- palmitoleate [cytoplasm] => palmitoleate [extracellular]. hexadecenoate (n-C16:1) transport (reversible), no gene assigned.
- hypoxanthine [extracellular] => hypoxanthine [cytoplasm]. hypoxanthine transport, no gene assigned.
- hypoxanthine [cytoplasm] => hypoxanthine [extracellular]. hypoxanthine transport (reversible), no gene assigned.
- isoamylol [cytoplasm] => isoamylol [extracellular]. isoamyl alcohol transport, no gene assigned.
- isoamylol [extracellular] => isoamylol [cytoplasm]. isoamyl alcohol transport (reversible), no gene assigned.
- L-arabinitol [extracellular] => L-arabinitol [cytoplasm]. L-arabinitol transport, no gene assigned.
- L-arabinitol [cytoplasm] => L-arabinitol [extracellular]. L-arabinitol transport (reversible), no gene assigned.
- L-arabinose [extracellular] => L-arabinose [cytoplasm]. L-arabinoase transport, no gene assigned.
- L-arabinose [cytoplasm] => L-arabinose [extracellular]. L-arabinoase transport (reversible), no gene assigned.
- L-homoserine [extracellular] => L-homoserine [cytoplasm]. L-homoserine transport, no gene assigned.
- L-homoserine [cytoplasm] => L-homoserine [extracellular]. L-homoserine transport (reversible), no gene assigned.
- L-glucitol [extracellular] => L-glucitol [cytoplasm]. L-sorbitol transport, no gene assigned.
- L-glucitol [cytoplasm] => L-glucitol [extracellular]. L-sorbitol transport (reversible), no gene assigned.
- L-sorbose [extracellular] => L-sorbose [cytoplasm]. L-sorbose transport, no gene assigned.
- L-sorbose [cytoplasm] => L-sorbose [extracellular]. L-sorbose transport (reversible), no gene assigned.
- stearate [extracellular] => stearate [cytoplasm]. octadecanoate (n-C18:0) transport, no gene assigned.
- stearate [cytoplasm] => stearate [extracellular]. octadecanoate (n-C18:0) transport (reversible), no gene assigned.
- oxaloacetate [cytoplasm] => oxaloacetate [extracellular]. oxaloacetate transport, no gene assigned.
- oxaloacetate [extracellular] => oxaloacetate [cytoplasm]. oxaloacetate transport (reversible), no gene assigned.
- adenosine 3',5'-bismonophosphate [extracellular] => adenosine 3',5'-bismonophosphate [cytoplasm]. PAP uniport, no gene assigned.
- adenosine 3',5'-bismonophosphate [cytoplasm] => adenosine 3',5'-bismonophosphate [extracellular]. PAP uniport (reversible), no gene assigned.
- succinate [extracellular] => succinate [cytoplasm]. succinate transport, no gene assigned.
- succinate [cytoplasm] => succinate [extracellular]. succinate transport (reversible), no gene assigned.
- 9H-xanthine [extracellular] => 9H-xanthine [cytoplasm]. xanthine transport, no gene assigned.
- 9H-xanthine [cytoplasm] => 9H-xanthine [extracellular]. xanthine transport (reversible), no gene assigned.
- xylitol [extracellular] => xylitol [cytoplasm]. xylitol transport, no gene assigned.
- xylitol [cytoplasm] => xylitol [extracellular]. xylitol transport (reversible), no gene assigned.
- 14-demethyllanosterol [extracellular] => 14-demethyllanosterol [cytoplasm]. 14-demethyllanosterol transport, no gene assigned.
- 14-demethyllanosterol [cytoplasm] => 14-demethyllanosterol [extracellular]. 14-demethyllanosterol transport (reversible), no gene assigned.
- ergosta-5,7,22,24(28)-tetraen-3beta-ol [extracellular] => ergosta-5,7,22,24(28)-tetraen-3beta-ol [cytoplasm]. ergosta-5,7,22,24(28)-tetraen-3beta-ol transport, no gene assigned.
- ergosta-5,7,22,24(28)-tetraen-3beta-ol [cytoplasm] => ergosta-5,7,22,24(28)-tetraen-3beta-ol [extracellular]. ergosta-5,7,22,24(28)-tetraen-3beta-ol transport (reversible), no gene assigned.
- octanoate [extracellular] => octanoate [cytoplasm]. octanoate (n-C8:0) transport, no gene assigned.
- octanoate [cytoplasm] => octanoate [extracellular]. octanoate (n-C8:0) transport (reversible), no gene assigned.
- decanoate [extracellular] => decanoate [cytoplasm]. decanoate (n-C10:0) transport, no gene assigned.
- decanoate [cytoplasm] => decanoate [extracellular]. decanoate (n-C10:0) transport (reversible), no gene assigned.
- laurate [extracellular] => laurate [cytoplasm]. laurate (n-C12:0) transport, no gene assigned.
- laurate [cytoplasm] => laurate [extracellular]. laurate (n-C12:0) transport (reversible), no gene assigned.
- butyrate [extracellular] => butyrate [cytoplasm]. butyrate (n-C4:0) transport, no gene assigned.
- butyrate [cytoplasm] => butyrate [extracellular]. butyrate (n-C4:0) transport (reversible), no gene assigned.
- hexanoate [extracellular] => hexanoate [cytoplasm]. hexanoate (n-C6:0) transport, no gene assigned.
- hexanoate [cytoplasm] => hexanoate [extracellular]. hexanoate (n-C6:0) transport (reversible), no gene assigned.
- oleate [extracellular] => oleate [cytoplasm]. octadecenoate (n-C18:1) transport, no gene assigned.
- oleate [cytoplasm] => oleate [extracellular]. octadecenoate (n-C18:1) transport (reversible), no gene assigned.
- decane [extracellular] => decane [cytoplasm]. decane transport e--c, no gene assigned.
- decane [cytoplasm] => decane [extracellular]. decane transport e--c (reversible), no gene assigned.
- hexadecane [extracellular] => hexadecane [cytoplasm]. hexadecane transport e--c, no gene assigned.
- hexadecane [cytoplasm] => hexadecane [extracellular]. hexadecane transport e--c (reversible), no gene assigned.
- isocitrate [extracellular] => isocitrate [cytoplasm]. isocitrate transport, no gene assigned.
- isocitrate [cytoplasm] => isocitrate [extracellular]. isocitrate transport (reversible), no gene assigned.
- linoleate [extracellular] => linoleate [cytoplasm]. octadecenoate (n-C18:1) transport, no gene assigned.
- linoleate [cytoplasm] => linoleate [extracellular]. octadecenoate (n-C18:1) transport (reversible), no gene assigned.
- dodecane [extracellular] => dodecane [cytoplasm]. dodecane transport e--c, no gene assigned.
- dodecane [cytoplasm] => dodecane [extracellular]. dodecane transport e--c (reversible), no gene assigned.
- erythritol [cytoplasm] => erythritol [extracellular]. erythritol transport extracellular, no gene assigned.
- erythritol [extracellular] => erythritol [cytoplasm]. erythritol transport extracellular (reversible), no gene assigned.
- D-mannitol [cytoplasm] => D-mannitol [extracellular]. mannitol transport extracellular, no gene assigned.
- D-mannitol [extracellular] => D-mannitol [cytoplasm]. mannitol transport extracellular (reversible), no gene assigned.

Subsystem: Transport, extracellular